D-Alanine metabolism in Fervidobacterium pennivorans (strain DSM 9078 / Ven5)
Subsystem of Path2Models BMID000000141569, a genome-scale metabolic model of Fervidobacterium pennivorans (strain DSM 9078 / Ven5). It holds 2 reactions and 3 genes.
The model assigns no subsystems; reactions are grouped by the KEGG pathway of their KEGG reaction, so a group may be only a fragment of its pathway. Arrows are two-way because the pipeline did not curate directions.

reaction | equation | compartment | EC | gene rule | PMID
MNXR614_i: D-alanine:D-alanine ligase (ADP-forming) | H(+) + D-alanyl-D-alanine + ADP + phosphate <-> 2 D-alanine zwitterion + ATP | intracellular | 6.3.2.4 | Ferpe_0742 or Ferpe_1810 | -
MNXR626_i: alanine racemase | D-alanine zwitterion <-> L-alanine zwitterion | intracellular | 5.1.1.1 | Ferpe_1270 | -

Genes: Ferpe_0742, Ferpe_1810, Ferpe_1270